Threonine and Homoserine Biosynthesis in Escherichia coli K-12
Subsystem of Escherichia_coli_K12_SEED_model (yw595/SEED), a genome-scale metabolic model of Escherichia coli K-12. It holds 4 reactions and 5 genes.

reaction | equation | compartment | EC | gene rule | PMID
L-Homoserine:NAD+ oxidoreductase | NAD + L-Homoserine <=> NADH + H+ + L-Aspartate4-semialdehyde | cytosol | 1.1.1.3 | (peg.2) or (peg.3859) | -
O-Phospho-L-homoserine phospho-lyase (adding water) | H2O + O-Phospho-L-homoserine => Phosphate + H+ + L-Threonine | cytosol | 4.2.99.2 | peg.4 | -
ATP:L-aspartate 4-phosphotransferase | ATP + L-Aspartate + H+ <=> ADP + 4-Phospho-L-aspartate | cytosol | 2.7.2.4 | (peg.2) or (peg.3859) or (peg.3933) | -
L-Aspartate-4-semialdehyde:NADP+ oxidoreductase (phosphorylating) | NADPH + 4-Phospho-L-aspartate => NADP + Phosphate + L-Aspartate4-semialdehyde | cytosol | 1.2.1.11 | peg.3367 | -